Pentose phosphate pathway in Saccharomyces cerevisiae
Subsystem of Saccharomyces cerevisiae-M-839.6428285154486 (SandraCastilloPriego/CarveFungi), a genome-scale metabolic model of Saccharomyces cerevisiae. It holds 11 reactions and 18 genes.
The model file names no subsystems; reactions are grouped by the subsystem or pathway that their identifiers have in BiGG, VMH, KEGG or MetaCyc, so a group may be only a fragment of its pathway.

- alpha-D-glucose 6-phosphate(2-) + NADP(3-) => 6-O-phosphonato-D-glucono-1,5-lactone(2-) + H+ + NADPH(4-) in the cytosol. D-glucose-6-phosphate:NADP+ 1-oxoreductase (1.1.1.49|1.1.1.363), encoded by NP_014158.1. KEGG R02736.
- 6-O-phosphonato-D-glucono-1,5-lactone(2-) + H2O => 6-phosphonatooxy-D-gluconate + H+ in the cytosol. 6-Phospho-D-glucono-1.5-lactone lactonohydrolase (3.1.1.31), encoded by NP_014432.3 or NP_009999.2 or NP_011764.3. KEGG R02035.
- 6-phosphonatooxy-D-gluconate + NADP(3-) => CO2 + NADPH(4-) + D-ribulose 5-phosphate in the cytosol. 6-phospho-D-gluconate:NADP+ 2-oxidoreductase (decarboxylating) (1.1.1.44|1.1.1.351), encoded by NP_011772.3 or NP_012053.3. KEGG R01528.
- D-ribulose 5-phosphate <=> D-xylulose 5-phosphate in the cytosol. D-Ribulose-5-phosphate 3-epimerase (5.1.3.1), encoded by NP_012414.1. KEGG R01529.
- aldehydo-D-ribose 5-phosphate(2-) + D-xylulose 5-phosphate <=> D-glyceraldehyde 3-phosphate(2-) + sedoheptulose 7-phosphate(2-) in the cytosol. sedoheptulose-7-phosphate:D-glyceraldehyde-3-phosphate glycolaldehyde transferase (2.2.1.1), encoded by NP_015399.1 or NP_009675.3. KEGG R01641.
- D-glyceraldehyde 3-phosphate(2-) + sedoheptulose 7-phosphate(2-) <=> D-erythrose 4-phosphate(2-) + beta-D-fructofuranose 6-phosphate(2-) in the cytosol. sedoheptulose-7-phosphate:D-glyceraldehyde-3-phosphate glyceronetransferase (2.2.1.2), encoded by NP_013458.1 or NP_011557.1. KEGG R01827.
- acetaldehyde + D-glyceraldehyde 3-phosphate(2-) <=> 2-deoxy-D-ribose 5-phosphate in the cytosol. 2-deoxy-D-ribose-5-phosphate acetaldehyde-lyase (D-glyceraldehyde-3-phosphate-forming) (4.1.2.4), encoded by NP_009599.2. KEGG R01066.
- D-ribulose 5-phosphate <=> aldehydo-D-ribose 5-phosphate(2-) in the cytosol. D-ribose-5-phosphate aldose-ketose-isomerase (5.3.1.6), encoded by NP_014738.1. KEGG R01056.
- ATP(4-) + aldehydo-D-ribose 5-phosphate(2-) => AMP(2-) + H+ + 5-O-phosphonato-alpha-D-ribofuranosyl diphosphate(5-) in the cytosol. ATP:D-ribose-5-phosphate diphosphotransferase (2.7.6.1), encoded by NP_012740.1 or NP_014580.1. KEGG R01049.
- alpha-D-ribose 1-phosphate(2-) <=> aldehydo-D-ribose 5-phosphate(2-) in the cytosol. D-Ribose 1.5-phosphomutase (5.4.2.2|5.4.2.7), encoded by NP_014005.1 or NP_012795.1. KEGG R01057.
- ATP(4-) + D-ribose => ADP(3-) + H+ + aldehydo-D-ribose 5-phosphate(2-) in the cytosol. ATP:D-ribose 5-phosphotransferase (2.7.1.15), encoded by NP_009965.2. KEGG R01051.